N10-formyl-tetrahydrofolate biosynthesis in an organism or community that the file does not name
Subsystem of bin_143 (David-Lee86/min-com-choc), a genome-scale metabolic model of an organism or community that the file does not name. It holds 9 reactions and 3 genes.

- a (6S)-5-formyltetrahydrofolate + ATP => a 5,10-methenyltetrahydrofolate + ADP + phosphate in the cytosol. 5-Formyltetrahydrofolate cyclo-ligase (ADP-forming), encoded by bin_143_contig14_77579_78085_+.
- a 5,10-methenyltetrahydrofolate + H2O <=> an N10-formyltetrahydrofolate + H+ in the cytosol. 5,10-Methenyltetrahydrofolate 5-hydrolase(decyclizing), encoded by bin_143_contig14_111764_112678_+.
- a 5,10-methylenetetrahydrofolate + NADP+ <=> a 5,10-methenyltetrahydrofolate + NADPH in the cytosol. 5,10-methylenetetrahydrofolate:NADP+ oxidoreductase, encoded by bin_143_contig14_111764_112678_+.
- a 7,8-dihydrofolate + NADPH + H+ => a tetrahydrofolate + NADP+ in the cytosol. 5,6,7,8-Tetrahydrofolate:NADP+ oxidoreductase, no gene assigned.
- glycine + a tetrahydrofolate + NAD+ => a 5,10-methylenetetrahydrofolate + ammonium + CO2 + NADH in the cytosol. glycine synthase, no gene assigned.
- a 5,10-methylenetetrahydrofolate + NADH + H+ => a 5-methyltetrahydrofolate + NAD+ in the cytosol. RXN-22438, no gene assigned.
- L-homocysteine + a 5-methyltetrahydrofolate => L-methionine + a tetrahydrofolate in the cytosol. 5-Methyltetrahydrofolate:L-homocysteine S-methyltransferase, no gene assigned.
- L-serine + a tetrahydrofolate <=> glycine + a 5,10-methylenetetrahydrofolate + H2O in the cytosol. 5,10-Methylenetetrahydrofolate:glycine hydroxymethyltransferase, encoded by bin_143_contig4_65620_66912_-.
- a 5,10-methylenetetrahydrofolate + dUMP => dTMP + a 7,8-dihydrofolate in the cytosol. 5,10-Methylenetetrahydrofolate:dUMP C-methyltransferase, no gene assigned.